Ascorbate and aldarate metabolism in Escherichia coli 99 0815
Subsystem of AGORA2 Escherichia coli 99 0815, a genome-scale metabolic model of Escherichia coli 99 0815, version 2.01. It holds 8 reactions and 12 genes.

- 2-Dehydro-3-deoxy-L-pentonate → 2,5-Dioxopentanoate + H2O in the cytosol. 2-Dehydro-3-deoxy-L-arabinonate hydro-lyase (EC 4.2.1.43), encoded by WP_000048190.1 or BC13_RS12660 or BC13_RS12730 or WP_000169624.1.
- L-ascorbate-6-phosphate + H2O → 3-keto-L-gulonate-6-phosphate + H+ in the cytosol. L-ascorbate 6-phosphate lactonase (EC 3.1.1.-), encoded by BC13_RS01550.
- D-Galactarate → 5-Dehydro-4-deoxy-D-glucarate + H2O in the cytosol. galactarate dehydratase (EC 4.2.1.42), encoded by BC13_RS06860 or (BC13_RS03595 or WP_001226597.1).
- 5-Dehydro-4-deoxy-D-glucarate → 2-Hydroxy-3-oxopropanoate + Pyruvate in the cytosol. 5-dehydro-4-deoxyglucarate aldolase (EC 4.1.2.20), encoded by BC13_RS06870.
- 2-Hydroxy-3-oxopropanoate + Pyruvate ⇌ 2-Dehydro-3-deoxy-D-glucarate in the cytosol. 2-dehydro-3-deoxyglucarate aldolase (EC 4.1.2.20), encoded by BC13_RS06870.
- D-glucarate(2-) → 5-Dehydro-4-deoxy-D-glucarate + H2O in the cytosol. glucarate dehydratase (EC 4.2.1.40), encoded by BC13_RS08495 or WP_000098255.1.
- D-glucarate(2-) → 2-Dehydro-3-deoxy-D-glucarate + H2O in the cytosol. D-glucarate hydro-lyase (EC 4.2.1.40), encoded by WP_000098255.1 or BC13_RS08495.
- L-gulono-1,4-lactone + H2O ⇌ L-gulonate + H+ in the cytosol. L-Gulono-1,4-lactone lactonohydrolase, encoded by WP_000635546.1.

Genes: WP_000048190.1, BC13_RS12660, BC13_RS12730, WP_000169624.1, BC13_RS06870, BC13_RS01550, BC13_RS06860, BC13_RS03595, WP_001226597.1, BC13_RS08495, WP_000098255.1, WP_000635546.1